Vitamin B2 metabolism in Helicobacter pylori GAM118Bi
Subsystem of AGORA2 Helicobacter pylori GAM118Bi, a genome-scale metabolic model of Helicobacter pylori GAM118Bi, version 2.01. It holds 12 reactions and 11 genes.
Reactions are grouped by the subsystem they have in other AGORA2 strains.

1. 3,4-Dihydroxy-2-butanone-4-phosphate synthase (DB4PS), EC 4.1.99.12
   D-ribulose 5-phosphate(2-) => 3,4-dihydroxy-2-butanone 4-phosphate + Formate + H+  (cytoplasm)
   Genes: 1159027.3.1240_6.peg

2. riboflavin synthase (RBFSa), EC 2.5.1.9
   4-(1-D-Ribitylamino)-5-aminouracil + 3,4-dihydroxy-2-butanone 4-phosphate => 6,7-Dimethyl-8-(1-D-ribityl)lumazine + 2 H2O + phosphate  (cytoplasm)
   Genes: 1159027.3.974_8.peg

3. riboflavin synthase (RBFSb), EC 2.5.1.9
   2 6,7-Dimethyl-8-(1-D-ribityl)lumazine => 4-(1-D-Ribitylamino)-5-aminouracil + Riboflavin  (cytoplasm)
   Genes: 1159027.3.993_10.peg

4. Riboflavin Kinase (RBFK), EC 2.7.1.26
   ATP + Riboflavin => ADP + FMN + H+  (cytoplasm)
   Genes: 1159027.3.1532_17_19.peg

5. FMN Adenylyltransferase (FMNAT), EC 2.7.7.2
   ATP + FMN + H+ => FAD + Diphosphate  (cytoplasm)
   Genes: 1159027.3.1532_17_19.peg

6. diaminohydroxyphosphoribosylaminopryrimidine deaminase (25drapp) (DHPPDA2), EC 3.5.4.26
   2,5-Diamino-6-(ribosylamino)-4-(3H)-pyrimidinone 5-phosphate + H2O + H+ => 5-Amino-6-(5-phosphoribosylamino)uracil + Ammonium  (cytoplasm)
   Genes: 1159027.3.677_2_5.peg

7. 5-amino-6-(5-phosphoribosylamino)uracil reductase (APRAUR), EC 1.1.1.193
   5-Amino-6-(5-phosphoribosylamino)uracil + H+ + NADPH => 5-Amino-6-(5-phosphoribitylamino)uracil + NADP+  (cytoplasm)
   Genes: 1159027.3.677_2_5.peg

8. Ferroxidase (FERO), EC 1.16.3.1
   4 Fe2+ + 4 H+ + O2 => 4 Fe3+ + 2 H2O  (cytoplasm)
   Genes: HMPREF1399_RS09685

9. GTP cyclohydrolase II (GTPCII), EC 3.5.4.25
   GTP + 3 H2O => 2,5-Diamino-6-hydroxy-4-(5-phosphoribosylamino)-pyrimidine + Formate + 2 H+ + Diphosphate  (cytoplasm)
   Genes: 1159027.3."1237.peg or 1159027.3.1240_6".peg

10. diaminohydroxyphosphoribosylaminopyrimidine deaminase (DHPPDA), EC 3.5.4.26
   2,5-Diamino-6-hydroxy-4-(5-phosphoribosylamino)-pyrimidine + H2O + H+ => 5-Amino-6-(5-phosphoribosylamino)uracil + Ammonium  (cytoplasm)
   Genes: HMPREF1399_RS03320 and HMPREF1399_RS03320

11. GTP diphosphokinase (GTPDPK), EC 2.7.6.5
   ATP + GTP => AMP + Guanosine 3-diphosphate 5-triphosphate + H+  (cytoplasm)
   Genes: HMPREF1399_RS07065

12. 5-Nucleotidase (dTMP) (NTD5_a), EC 3.1.3.35, 3.1.3.5, 3.1.3.89
   H2O + NMN => phosphate + N-Ribosylnicotinamide  (cytoplasm)
   Genes: WP_001935346.1